Heme synthesis in Lactobacillus johnsonii NCC 533
Subsystem of AGORA 1.03 Lactobacillus johnsonii NCC 533, a genome-scale metabolic model of Lactobacillus johnsonii NCC 533. It holds 6 reactions.

- Fe2+ + Protoporphyrin → 2 H+ + Protoheme in the cytosol. Ferrochelatase, Cytosol, no gene assigned.
- L-Glutamate 1-semialdehyde ⇌ 5-Amino-4-oxopentanoate in the cytosol. glutamate-1-semialdehyde aminotransferase (EC 5.4.3.8), no gene assigned.
- 2 5-Amino-4-oxopentanoate → 2 H2O + H+ + Porphobilinogen in the cytosol. Porphobilinogen Synthase (EC 4.2.1.24), no gene assigned.
- H2O + 4 Porphobilinogen → Hydroxymethylbilane + 4 Ammonium in the cytosol. Hydroxymethylbilane Synthase (EC 2.5.1.61, 4.3.1.8), no gene assigned.
- Hydroxymethylbilane → H2O + Uroporphyrinogen III in the cytosol. Uroporphyrinogen-Iii Synthase (EC 4.2.1.75), no gene assigned.
- 4 H+ + Uroporphyrinogen III → 4 CO2 + Coproporphyrinogen III in the cytosol. Uroporphyrinogen Decarboxylase (Uroporphyrinogen Iii) (EC 4.1.1.37), no gene assigned.